TBhypo3463_SEED_model (joshamilton/Hamilton_acI_2017), a genome-scale metabolic model of an organism or community that the file does not name: subsystems with one or two reactions
The model file names no subsystems; reactions are grouped by the subsystem or pathway that their identifiers have in BiGG, VMH, KEGG or MetaCyc, so a group may be only a fragment of its pathway.

Benzoate degradation
1. 4-Carboxymuconolactone carboxy-lyase, EC 4.1.1.44
   H+ + 4-Carboxymuconolactone -> 3-oxoadipate-enol-lactone + CO2  (cytosol_0)
   Genes: TBhypo3463_CDS_1433

L-idonate degradation
1. L-Idonate:NADP oxidoreductase, EC 1.1.1.128
   L-Idonate + NADP <-> H+ + 5-Dehydrogluconate + NADPH  (cytosol_0)
   Genes: TBhypo3463_CDS_1595
2. L-Idonate:NAD oxidoreductase, EC 1.1.1.264
   L-Idonate + NAD <-> H+ + NADH + 5-Dehydrogluconate  (cytosol_0)
   Genes: TBhypo3463_CDS_1595

Phenylalanine metabolism
1. L-Phenylalanine carboxy-lyase, EC 4.1.1.53
   H+ + L-Phenylalanine -> Phenethylamine + CO2  (cytosol_0)
   Genes: TBhypo3463_CDS_2022
2. L-Phenylalanine:2-oxoglutarate aminotransferase, EC 2.6.1.58
   L-Phenylalanine + 2-Oxoglutarate <-> Phenylpyruvate + L-Glutamate  (cytosol_0)
   Genes: TBhypo3463_CDS_2029 and unknown gene

Streptomycin biosynthesis
1. 1D-myo-Inositol 3-phosphate phosphahydrolase, EC 3.1.3.25
   Inositol 3-phosphate + H2O -> L-Inositol + H+ + Phosphate  (cytosol_0)
   Genes: TBhypo3463_CDS_1453
2. ATP:D-glucose 6-phosphotransferase, EC 2.7.1.1
   D-Glucose + ATP <-> D-glucose-6-phosphate + ADP  (cytosol_0)
   Genes: TBhypo3463_CDS_2282

pentose phosphate pathway (oxidative branch) I
1. D-Glucose-6-phosphate:NADP+ 1-oxoreductase, EC 1.1.1.49
   NADP + D-glucose-6-phosphate <-> H+ + 6-phospho-D-glucono-1-5-lactone + NADPH  (cytosol_0)
   Genes: TBhypo3463_CDS_1231

Methane metabolism
1. ATP:D-fructose-6-phosphate 1-phosphotransferase, EC 2.7.1.11
   ATP + D-fructose-6-phosphate <-> ADP + D-fructose-1,6-bisphosphate  (cytosol_0)
   Genes: TBhypo3463_CDS_1495

superpathway of chorismate metabolism
1. GTP 7,8-8,9-dihydrolase, EC 3.5.4.16
   H2O + GTP -> H+ + 7,8-Dihydroneopterin 3'-triphosphate + Formate  (cytosol_0)
   Genes: TBhypo3463_CDS_2085

D-Alanine metabolism
1. L-Alanine racemase, EC 5.1.1.1
   L-Alanine <-> D-Alanine  (cytosol_0)
   Genes: TBhypo3463_CDS_1583
2. D-AlanineD-Alanine ligase (ADP-forming), EC 6.3.2.4
   ATP + 2 D-Alanine -> H+ + Phosphate + Ala-Ala + ADP  (cytosol_0)
   Genes: TBhypo3463_CDS_1383

Inositol phosphate metabolism
1. myo-Inositol 4-phosphate phosphahydrolase, EC 3.1.3.25
   H2O + Inositol 4-phosphate -> L-Inositol + H+ + Phosphate  (cytosol_0)
   Genes: TBhypo3463_CDS_1453
2. myo-Inositol 1-phosphate phosphahydrolase, EC 3.1.3.25
   Inositol 1-phosphate + H2O -> L-Inositol + H+ + Phosphate  (cytosol_0)
   Genes: TBhypo3463_CDS_1453

beta-Alanine metabolism
1. Pantoate beta alanine ligase AMP forming, EC 6.3.2.1
   beta-Alanine + ATP + Pantoate -> AMP + PAN + PPi  (cytosol_0)
   Genes: TBhypo3463_CDS_2081
2. 3-Oxopropanoate:NAD+ oxidoreductase (decarboxylating,, EC 1.2.1.18
   NAD + CoA + 3-Oxopropanoate <-> CO2 + NADH + Acetyl-CoA  (cytosol_0)
   Genes: TBhypo3463_CDS_1922

Glycerophospholipid metabolism
1. sn-Glycerol-3-phosphate:NADP+ 2-oxidoreductase, EC 1.1.1.261
   NADP + Glycerol-3-phosphate <-> H+ + Glycerone-phosphate + NADPH  (cytosol_0)
   Genes: TBhypo3463_CDS_1384
2. sn-Glycerol-3-phosphate:NAD+ 2-oxidoreductase, EC 1.1.1.8
   Glycerol-3-phosphate + NAD <-> H+ + NADH + Glycerone-phosphate  (cytosol_0)
   Genes: TBhypo3463_CDS_1384

Butanoate metabolism
1. Acetoacetate:CoA ligase (AMP-forming), EC 6.2.1.16
   H+ + ATP + Acetoacetate + CoA -> AMP + PPi + Acetoacetyl-CoA  (cytosol_0)
   Genes: TBhypo3463_CDS_1649 and unknown gene

ophiobolin F biosynthesis
1. GGTT, EC 2.5.1.81
   Isopentenyldiphosphate + Geranylgeranyl diphosphate -> pendp + PPi  (cytosol_0)
   Genes: TBhypo3463_CDS_1788

Glutathione metabolism
1. membrane alanyl aminopeptidase, EC 3.4.13.3
   H2O + Cys-Gly <-> L-Cysteine + Glycine  (cytosol_0)
   Genes: TBhypo3463_CDS_2070 or TBhypo3463_CDS_1440 or TBhypo3463_CDS_1321 or (TBhypo3463_CDS_1983 or TBhypo3463_CDS_1822)

Carbon fixation in photosynthetic organisms
1. D-Fructose 6-phosphate:D-glyceraldehyde-3-phosphate glycolaldehyde, EC 2.2.1.1
   Glyceraldehyde3-phosphate + D-fructose-6-phosphate <-> D-Erythrose4-phosphate + D-Xylulose5-phosphate  (cytosol_0)
   Genes: TBhypo3463_CDS_2355

Ascorbate and aldarate metabolism
1. L-Arabinonate hydro-lyase, EC 4.2.1.25
   L-Arabinonate -> H2O + 2-Dehydro-3-deoxy-L-pentonate  (cytosol_0)
   Genes: TBhypo3463_CDS_2117 or TBhypo3463_CDS_1591

ATP biosynthesis
1. ATP synthase (four protons for one ATP), EC 3.6.3.14
   4 H+ [extracellular_0] + Phosphate [cytosol_0] + ADP [cytosol_0] <-> ATP [cytosol_0] + 3 H+ [cytosol_0] + H2O [cytosol_0]
   Genes: unknown genes and TBhypo3463_CDS_2103 and TBhypo3463_CDS_2104 and TBhypo3463_CDS_2105 and unknown gene and TBhypo3463_CDS_2102

sedoheptulose bisphosphate bypass
1. ATP:Sedoheptulose 7-phosphate 1-phosphotransferase, EC 2.7.1.11
   Sedoheptulose7-phosphate + ATP <-> ADP + Sedoheptulose 1,7-bisphosphate  (cytosol_0)
   Genes: TBhypo3463_CDS_1495

Tryptophan metabolism
1. L-Tryptophan decarboxy-lyase, EC 4.1.1.28
   L-Tryptophan + H+ -> Tryptamine + CO2  (cytosol_0)
   Genes: TBhypo3463_CDS_2022
2. 3-Hydroxy-L-kynurenine hydrolase, EC 3.7.1.3
   H2O + 3-Hydroxy-L-kynurenine -> H+ + 3-Hydroxyanthranilate + L-Alanine  (cytosol_0)
   Genes: TBhypo3463_CDS_1609

long-chain fatty acid activation
1. fatty-acid--CoA ligase (octadecanoate), EC 6.2.1.3
   ocdca + H+ + ATP + CoA -> AMP + PPi + strcoa  (cytosol_0)
   Genes: TBhypo3463_CDS_1649
2. fatty-acid--CoA ligase (tetradecanoate), EC 6.2.1.3
   H+ + ATP + Myristic acid + CoA -> Myristoyl-CoA + AMP + PPi  (cytosol_0)
   Genes: TBhypo3463_CDS_1649

Fatty Acid Degradation
1. (S)-3-Hydroxybutanoyl-CoA hydro-lyase, EC 4.2.1.17
   (S)-3-Hydroxybutyryl-CoA <-> Crotonyl-CoA + H2O  (cytosol_0)
   Genes: TBhypo3463_CDS_1557 or TBhypo3463_CDS_1944

Nitrogen metabolism
1. Carbonic acid hydro-lyase, EC 4.2.1.1
   H+ + H2CO3 <-> H2O + CO2  (cytosol_0)
   Genes: TBhypo3463_CDS_2141
2. carbamate hydro-lyase, EC 4.2.1.104
   2 H+ + Carbamate <-> NH3 + CO2  (cytosol_0)
   Genes: unknown gene

superpathway of histidine, purine, and pyrimidine biosynthesis
1. dihydoorotic acid dehydrogenase (quinone8), EC 1.3.3.1
   Ubiquinone-8 + S-Dihydroorotate -> Ubiquinol-8 + Orotate  (cytosol_0)
   Genes: TBhypo3463_CDS_2289 and TBhypo3463_CDS_2288

Sulfur metabolism
1. hydrogen-sulfide:NADP+ oxidoreductase, EC 1.8.1.2
   3 NADP + 3 H2O + H2S <-> 4 H+ + Sulfite + 3 NADPH  (cytosol_0)
   Genes: unknown gene and TBhypo3463_CDS_2498

aerobic respiration I (cytochrome c)
1. succinate dehydrogenase (irreversible), EC 1.3.99.1
   Succinate + Ubiquinone-8 <-> Ubiquinol-8 + Fumarate  (cytosol_0)
   Genes: (TBhypo3463_CDS_1639 and TBhypo3463_CDS_1640) or TBhypo3463_CDS_1640

enterobacterial common antigen biosynthesis
1. UDP-N-acetylglucosamine:undecaprenylphosphate N-acetylglucosamine -1-phosphate transferase, EC 2.7.8.33
   UDP-N-acetylglucosamine + Undecaprenylphosphate <-> UMP + Undecaprenyl diphospho N-acetyl-glucosamine  (cytosol_0)
   Genes: TBhypo3463_CDS_2391 or TBhypo3463_CDS_2113

Carbon fixation pathways in prokaryotes
1. Succinate:(acceptor) oxidoreductase, EC 1.3.99.1
   FADH2 + Fumarate -> Succinate + FAD  (cytosol_0)
   Genes: TBhypo3463_CDS_1639 and unknown gene and TBhypo3463_CDS_1640

aminopropanol phosphate biosynthesis II
1. L-2-amino-3-oxobutanoate decarboxylation (spontaneous)
   L-2-Amino-acetoacetate + H+ -> Aminoacetone + CO2  (cytosol_0)
   Genes: unknown gene

Tropane, piperidine and pyridine alkaloid biosynthesis
1. 2-Aminoadipate 6-semialdehyde, EC 1.4.1.18
   2-Aminoadipate 6-semialdehyde -> delta1-Piperideine-6-L-carboxylate + H+ + H2O  (cytosol_0)
   Genes: unknown gene

Lysine degradation
1. 6-Amino-2-oxohexanoate cyclation
   2-Oxo-6-aminocaproate -> delta1-Piperideine-2-carboxylate + H+ + H2O  (cytosol_0)
   Genes: unknown gene